AGORA2 Salmonella enterica subsp enterica serovar Newport str CVM 19449: Beta-alanine metabolism
Organism: Salmonella enterica subsp enterica serovar Newport str CVM 19449
9 reactions and 17 genes.

reaction | equation | compartment | EC | gene rule | PMID
1, 3-Diaminopropane:Oxygen Oxidoreductase (Deaminating) | trimethylenediaminium + H2O + O2 => beta-Aminopropion aldehyde + Hydrogen peroxide + Ammonium | cytosol | - | WP_001094307.1 | -
Beta-Aminopropion Aldehyde:NAD+ Oxidoreductase | beta-Aminopropion aldehyde + H2O + NAD+ => beta-alanine + 2 H+ + NADH | cytosol | - | WP_001097680.1 or WP_000183994.1 or WP_000153505.1 or SEEN449_RS42295 | -
beta-Alanyl-N(pai)-methyl-L-histidine hydrolase | Anserine + H2O <=> 3-Methylhistidine + beta-alanine | cytosol | - | WP_000444529.1 | -
N-(D-1-carboxyethyl)-beta-alanine:NAD+ oxidoreductase(beta-alanine-forming) | beta-Alanopine + H2O + NAD+ <=> beta-alanine + H+ + NADH + Pyruvate | cytosol | - | SEEN449_RS29510 or WP_000624379.1 | -
N-Acetyl-beta-alanine amidohydrolase | H2O + N-Acetyl-beta-alanine <=> Acetate + beta-alanine | cytosol | - | SEEN449_RS39840 or WP_000271186.1 | -
Aminobutyraldehyde Dehydrogenase | 4-Aminobutanal + H2O + NAD+ => 4-Aminobutanoate + 2 H+ + NADH | cytosol | 1.2.1.-, 1.2.1.19, 1.2.1.3 | (WP_000183994.1 or WP_000153505.1 or SEEN449_RS42295 or WP_001097680.1) or SEEN449_RS27765 or (WP_000799940.1 or SEEN449_RS43330 or WP_001289141.1) | -
4-Aminobutyraldehyde:nad[c]+ oxidoreductase | 4-Aminobutanal + H2O + NADP+ <=> 4-Aminobutanoate + 2 H+ + NADPH | cytosol | 1.2.1.3 | WP_000153505.1 or WP_000183994.1 or SEEN449_RS42295 or WP_001097680.1 | -
Aspartate 1-Decarboxylase | L-aspartate + H+ => beta-alanine + CO2 | cytosol | 4.1.1.11, 4.1.1.15 | 796736.3.1350.peg | -
beta-Alanyl-CoA cmmonia-lyase | beta-Alanyl-CoA <=> H+ + Ammonium + acryloyl-CoA(4-) | cytosol | - | WP_001230047.1 or SEEN449_RS30440 | -